Pathway: Glycine, serine and threonine metabolism - Escherichia coli K-12 BW2952
KEGG pathway ebw00260
Organism: Escherichia coli K-12 BW2952 (Prokaryotes > Bacteria > Enterobacteria > Escherichia)
Projected from a reference pathway through KEGG orthologs, so not all of it need apply to this organism.
Class: Metabolism > Amino acid metabolism

Threonine biosynthesis, aspartate => homoserine => threonine (module M00018, complete in this genome):
1) L-Aspartate => 4-Phospho-L-aspartate. ATP + L-Aspartate <=> ADP + 4-Phospho-L-aspartate (R00480, EC 2.7.2.4). Catalysed by aspartate kinase: lysC (BWG_3680); bifunctional aspartokinase / homoserine dehydrogenase 1: thrA (BWG_0002); bifunctional aspartokinase / homoserine dehydrogenase 2: metL (BWG_3609).
2) 4-Phospho-L-aspartate => L-Aspartate 4-semialdehyde. L-Aspartate 4-semialdehyde + Orthophosphate + NADP+ <=> 4-Phospho-L-aspartate + NADPH + H+ (R02291, EC 1.2.1.11). Catalysed by aspartate-semialdehyde dehydrogenase: asd (BWG_3125).
3) L-Aspartate 4-semialdehyde <=> L-Homoserine. L-Homoserine + NAD+ <=> L-Aspartate 4-semialdehyde + NADH + H+ (R01773, EC 1.1.1.3). Catalysed by bifunctional aspartokinase / homoserine dehydrogenase 1: thrA; bifunctional aspartokinase / homoserine dehydrogenase 2: metL. Alternatively: L-Homoserine + NADP+ <=> L-Aspartate 4-semialdehyde + NADPH + H+ (R01775, EC 1.1.1.3). Catalysed by bifunctional aspartokinase / homoserine dehydrogenase 1: thrA; bifunctional aspartokinase / homoserine dehydrogenase 2: metL.
4) L-Homoserine => O-Phospho-L-homoserine. ATP + L-Homoserine <=> ADP + O-Phospho-L-homoserine (R01771, EC 2.7.1.39). Catalysed by homoserine kinase: thrB (BWG_0003).
5) O-Phospho-L-homoserine => L-Threonine. O-Phospho-L-homoserine + H2O <=> L-Threonine + Orthophosphate (R01466, EC 4.2.3.1). Catalysed by threonine synthase: thrC (BWG_0004).

Serine biosynthesis, glycerate-3P => serine (module M00020, complete in this genome):
1) 3-Phospho-D-glycerate <=> 3-Phosphonooxypyruvate. 3-Phospho-D-glycerate + NAD+ <=> 3-Phosphonooxypyruvate + NADH + H+ (R01513, EC 1.1.1.95). Catalysed by D-3-phosphoglycerate dehydrogenase / 2-oxoglutarate reductase: serA (BWG_2637).
2) 3-Phosphonooxypyruvate <=> O-Phospho-L-serine. O-Phospho-L-serine + 2-Oxoglutarate <=> 3-Phosphonooxypyruvate + L-Glutamate (R04173, EC 2.6.1.52). Catalysed by phosphoserine aminotransferase: serC (BWG_0759).
3) O-Phospho-L-serine => L-Serine. O-Phospho-L-serine + H2O <=> L-Serine + Orthophosphate (R00582, EC 3.1.3.3). Catalysed by phosphoserine phosphatase: serB (BWG_4080).

Glycine cleavage system (module M00621, complete in this genome):
1) Glycine + Lipoylprotein <=> [Protein]-S8-aminomethyldihydrolipoyllysine + CO2 (R03425, EC 1.4.4.2). Catalysed by glycine cleavage system P protein (glycine dehydrogenase): gcvP (BWG_2628).
2) [Protein]-S8-aminomethyldihydrolipoyllysine + Tetrahydrofolate <=> Dihydrolipoylprotein + 5,10-Methylenetetrahydrofolate + Ammonia (R04125, EC 2.1.2.10). Catalysed by glycine cleavage system T protein (aminomethyltransferase): gcvT (BWG_2630).
3) Dihydrolipoylprotein => Lipoylprotein. Dihydrolipoylprotein + NAD+ <=> Lipoylprotein + NADH + H+ (R03815, EC 1.8.1.4). Catalysed by dihydrolipoyl dehydrogenase: lpd (BWG_0109).
4) From the substrate of step 2: Glycine + Tetrahydrofolate => Ammonia + 5,10-Methylenetetrahydrofolate. Glycine + Tetrahydrofolate + NAD+ <=> 5,10-Methylenetetrahydrofolate + Ammonia + CO2 + NADH + H+ (R01221, EC 1.4.1.27). Catalysed by glycine cleavage system P protein (glycine dehydrogenase): gcvP; dihydrolipoyl dehydrogenase: lpd; glycine cleavage system T protein (aminomethyltransferase): gcvT; glycine cleavage system H protein: gcvH (BWG_2629).

Further reactions:
  Glycine <=> L-Serine. 5,10-Methylenetetrahydrofolate + Glycine + H2O <=> Tetrahydrofolate + L-Serine (R00945, EC 2.1.2.1). Catalysed by glycine hydroxymethyltransferase: glyA (BWG_2315).
  L-Serine => Pyruvate. L-Serine <=> Pyruvate + Ammonia (R00220, EC 4.3.1.17, 4.3.1.19). Catalysed by L-serine dehydratase: sdaB (BWG_2535), tdcG (BWG_2820), sdaA (BWG_1627); threonine dehydratase: tdcB (BWG_2825), ilvA (BWG_3457).
  L-Threonine <=> Glycine. L-Threonine <=> Glycine + Acetaldehyde (R00751, EC 4.1.2.48). Catalysed by threonine aldolase: ltaE (BWG_0723).
  Glycine <=> L-2-Amino-3-oxobutanoic acid. Acetyl-CoA + Glycine <=> CoA + L-2-Amino-3-oxobutanoic acid (R00371, EC 2.3.1.29). Catalysed by glycine C-acetyltransferase: kbl (BWG_3308).
  Aminoacetone => Methylglyoxal. Aminoacetone + H2O + Oxygen <=> Methylglyoxal + Ammonia + Hydrogen peroxide (R02529, EC 1.4.3.21). Catalysed by primary-amine oxidase: tynA (BWG_1215).
  Glycine <=> L-Allothreonine. L-Allothreonine <=> Glycine + Acetaldehyde (R06171, EC 4.1.2.48). Catalysed by threonine aldolase: ltaE.
  L-Allothreonine => L-2-Amino-3-oxobutanoic acid. L-Allothreonine + NADP+ <=> L-2-Amino-3-oxobutanoic acid + NADPH + H+ (R10851, EC 1.1.1.381). Catalysed by 3-hydroxy acid dehydrogenase / malonic semialdehyde reductase: ydfG (BWG_1359).
  L-Threonine => 2-Oxobutanoate. L-Threonine <=> 2-Oxobutanoate + Ammonia (R00996, EC 4.3.1.19). Catalysed by threonine dehydratase: tdcB, ilvA.
  L-Threonine => L-2-Amino-3-oxobutanoic acid. L-Threonine + NAD+ <=> L-2-Amino-3-oxobutanoic acid + NADH + H+ (R01465, EC 1.1.1.103). Catalysed by threonine 3-dehydrogenase: tdh (BWG_3307).
  L-Serine <=> D-Serine (R00589, EC 5.1.1.10). Catalysed by amino-acid racemase: ygeA (BWG_2576).
  D-Serine <=> Pyruvate. D-Serine <=> Pyruvate + Ammonia (R00221, EC 4.3.1.18). Catalysed by D-serine dehydratase: dsdA (BWG_2134).
  L-Serine => Phosphatidylserine. CDP-diacylglycerol + L-Serine <=> CMP + Phosphatidylserine (R01800, EC 2.7.8.8). Catalysed by CDP-diacylglycerol---serine O-phosphatidyltransferase: pssA (BWG_2349).
  L-Serine => L-Tryptophan. L-Serine + Indoleglycerol phosphate <=> L-Tryptophan + D-Glyceraldehyde 3-phosphate + H2O (R02722, EC 4.2.1.20). Catalysed by tryptophan synthase alpha chain: trpA (BWG_1089); tryptophan synthase beta chain: trpB (BWG_1090), BWG_3745.
  D-Glycerate <=> Hydroxypyruvate. D-Glycerate + NAD+ <=> Hydroxypyruvate + NADH + H+ (R01388, EC 1.1.1.81). Catalysed by glyoxylate/hydroxypyruvate/2-ketogluconate reductase: ghrB (BWG_3241); glyoxylate/hydroxypyruvate reductase: ghrA (BWG_0882).
  D-Glycerate <=> Hydroxypyruvate. D-Glycerate + NADP+ <=> Hydroxypyruvate + NADPH + H+ (R01392, EC 1.1.1.79, 1.1.1.81). Catalysed by glyoxylate/hydroxypyruvate/2-ketogluconate reductase: ghrB; glyoxylate/hydroxypyruvate reductase: ghrA.
  D-Glycerate => 2-Phospho-D-glycerate. D-Glycerate + ATP <=> 2-Phospho-D-glycerate + ADP (R08572, EC 2.7.1.165). Catalysed by glycerate 2-kinase: garK (BWG_2830), glxK (BWG_0390).
  2-Phospho-D-glycerate <=> 3-Phospho-D-glycerate (R01518, EC 5.4.2.11, 5.4.2.12). Catalysed by 2,3-bisphosphoglycerate-dependent phosphoglycerate mutase: gpmA (BWG_0607); 2,3-bisphosphoglycerate-independent phosphoglycerate mutase: gpmM (BWG_3303); 2,3-bisphosphoglycerate-dependent phosphoglycerate mutase: ytjC (BWG_4087).

Modules complete in this genome:
  Serine biosynthesis, glycerate-3P => serine (M00020)
  Threonine biosynthesis, aspartate => homoserine => threonine (M00018)
  Glycine cleavage system (M00621)
